A KEGG organism pathway
Organism: Lodderomyces beijingensis (Eukaryotes > Fungi > Ascomycetes > Pichiomycetes) (part 6 of 8)
The steps and any description are KEGG's general ones. This genome's genes are matched to them by orthology.

Further reactions
(9Z,12Z,15Z)-Octadecatrienoic acid <=> Phosphatidylcholine. Phosphatidylcholine + H2O <=> 1-Acyl-sn-glycero-3-phosphocholine + (9Z,12Z,15Z)-Octadecatrienoic acid (R07859, EC 3.1.1.4). Catalysed by TAG lipase / steryl ester hydrolase / phospholipase A2 / LPA acyltransferase: LODBEIA_P21260.
Phosphatidylcholine <=> Phosphatidate. Phosphatidylcholine + H2O <=> Phosphatidate + Choline (R01310, EC 3.1.4.4). Catalysed by phospholipase D1/2: PLD1 (92206623).
Phenylpyruvate <=> 2-Hydroxyphenylacetate. Phenylpyruvate + Oxygen <=> 2-Hydroxyphenylacetate + CO2 (R01372, EC 1.13.11.27). Catalysed by 4-hydroxyphenylpyruvate dioxygenase: LODBEIA_P25310.
Phenylpyruvate <=> Phenylacetaldehyde. Phenylpyruvate <=> Phenylacetaldehyde + CO2 (R01377, EC 4.1.1.-). Catalysed by phenylpyruvate decarboxylase: ARO10 (92206673).
D-Phenylalanine <=> N-Acetyl-D-phenylalanine. Acetyl-CoA + D-Phenylalanine <=> CoA + N-Acetyl-D-phenylalanine (R03903, EC 2.3.1.36). Catalysed by D-amino-acid N-acetyltransferase: LODBEIA_P00810 (92205277), LODBEIA_P00820 (92205278).
2-Phenylacetamide <=> Phenylacetic acid. 2-Phenylacetamide + H2O <=> Phenylacetic acid + Ammonia (R02540, EC 3.5.1.4). Catalysed by amidase: LODBEIA_P52040 (92210400), LODBEIA_P60720 (92211268), LODBEIA_P60730 (92211269), LODBEIA_P60740 (92211270).
3-Fumarylpyruvate <=> Fumarate + Pyruvate. 3-Fumarylpyruvate + H2O <=> Fumarate + Pyruvate (R01085, EC 3.7.1.5). Catalysed by acylpyruvate hydrolase: LODBEIA_P12910 (92206487).
Phenylacetic acid <=> 2-Hydroxyphenylacetate. Phenylacetic acid + [Reduced NADPH---hemoprotein reductase] + Oxygen <=> 2-Hydroxyphenylacetate + [Oxidized NADPH---hemoprotein reductase] + H2O (R05487, EC 1.14.14.54). Catalysed by phenylacetate 2-hydroxylase: LODBEIA_P52480 (92210444).
L-Phenylalanine <=> Phenylpyruvate. L-Phenylalanine + Pyruvate <=> Phenylpyruvate + L-Alanine (R00692, EC 2.6.1.58). Catalysed by aromatic amino acid aminotransferase II: ARO9.
L-Tyrosine <=> 3-(4-Hydroxyphenyl)pyruvate. L-Tyrosine + Pyruvate <=> 3-(4-Hydroxyphenyl)pyruvate + L-Alanine (R09254, EC 2.6.1.58). Catalysed by aromatic amino acid aminotransferase II: ARO9.
Mandelonitrile <=> Prunasin. Prunasin + H2O <=> Mandelonitrile + D-Glucose (R02558, EC 3.2.1.21). Catalysed by beta-glucosidase: BGL22 (92207143).
Prunasin <=> Amygdalin. Prunasin + D-Glucose <=> Amygdalin + H2O (R02985, EC 3.2.1.21). Catalysed by beta-glucosidase: BGL22.
Quercetin <=> Isoquercitrin. Isoquercitrin + H2O <=> Quercetin + beta-D-Glucose (R13065, EC 3.2.1.21). Catalysed by beta-glucosidase: BGL22.
D-Ribulose 5-phosphate <=> D-Ribulose. ATP + D-Ribulose <=> ADP + D-Ribulose 5-phosphate (R01526, EC 2.7.1.47). Catalysed by D-ribulokinase: LODBEIA_P48320 (92210028).
GMP <=> GDP. GDP + H2O <=> GMP + Orthophosphate (R00328, EC 3.6.1.5). Catalysed by Golgi apyrase: LODBEIA_P33240, LODBEIA_P50600.
GDP <=> GTP. GTP + H2O <=> GDP + Orthophosphate (R00335, EC 3.6.1.5). Catalysed by Golgi apyrase: LODBEIA_P33240, LODBEIA_P50600.
Guanosine 3'-diphosphate 5'-triphosphate <=> Guanosine 3',5'-bis(diphosphate). Guanosine 3'-diphosphate 5'-triphosphate + H2O <=> Guanosine 3',5'-bis(diphosphate) + Orthophosphate (R03409, EC 3.6.1.11). Catalysed by exopolyphosphatase: LODBEIA_P25540 (92207750).
GDP <=> GTP. GTP + Pyruvate <=> GDP + Phosphoenolpyruvate (R00430, EC 2.7.1.40). Catalysed by pyruvate kinase: CDC19.
GTP <=> 3',5'-Cyclic GMP. GTP <=> 3',5'-Cyclic GMP + Diphosphate (R00434, EC 4.6.1.1). Catalysed by adenylate cyclase: CYR1 (92211334).
3',5'-Cyclic GMP <=> GMP. 3',5'-Cyclic GMP + H2O <=> GMP (R01234, EC 3.1.4.17). Catalysed by 3',5'-cyclic-nucleotide phosphodiesterase: PDE2 (92208094), PDE1 (92210558).
Guanine <=> GMP. GMP + Diphosphate <=> Guanine + 5-Phospho-alpha-D-ribose 1-diphosphate (R01229, EC 2.4.2.8). Catalysed by hypoxanthine phosphoribosyltransferase: HPT1 (92209607).
Xanthine <=> Xanthosine 5'-phosphate. Xanthosine 5'-phosphate + Diphosphate <=> Xanthine + 5-Phospho-alpha-D-ribose 1-diphosphate (R02142, EC 2.4.2.8). Catalysed by hypoxanthine phosphoribosyltransferase: HPT1.
Xanthosine 5'-phosphate <=> Xanthosine. Xanthosine 5'-phosphate + H2O <=> Xanthosine + Orthophosphate (R02719, EC 3.1.3.5). Catalysed by 5'/3'-nucleotidase: PHO100.
Xanthosine <=> Xanthine. Xanthosine + Orthophosphate <=> Xanthine + alpha-D-Ribose 1-phosphate (R02297, EC 2.4.2.1). Catalysed by purine-nucleoside phosphorylase: PNP1.
dGTP <=> dGMP. dGTP + H2O <=> dGMP + Diphosphate (R01855, EC 3.6.1.-). Catalysed by XTP/dITP diphosphohydrolase: HAM1 (92210776).
Deoxyguanosine <=> dGMP. dGMP + H2O <=> Deoxyguanosine + Orthophosphate (R01968, EC 3.1.3.5, 3.1.3.89). Catalysed by 5'/3'-nucleotidase: PHO100; 5'-deoxynucleotidase: LODBEIA_P08680 (92206064).
Deoxyguanosine <=> Guanine. Deoxyguanosine + Orthophosphate <=> Guanine + 2-Deoxy-D-ribose 1-phosphate (R01969, EC 2.4.2.1). Catalysed by purine-nucleoside phosphorylase: PNP1.
Dihydrofolate <=> Folate. Dihydrofolate + NAD+ <=> Folate + NADH + H+ (R02235, EC 1.5.1.3). Catalysed by dihydrofolate reductase: DFR1.
Folate <=> Tetrahydrofolate. Tetrahydrofolate + 2 NAD+ <=> Folate + 2 NADH + 2 H+ (R00937, EC 1.5.1.3). Catalysed by dihydrofolate reductase: DFR1.
5,10-Methylenetetrahydrofolate <=> 5-Methyltetrahydrofolate. 5-Methyltetrahydrofolate + NADP+ <=> 5,10-Methylenetetrahydrofolate + NADPH + H+ (R01224, EC 1.5.1.53). Catalysed by methylenetetrahydrofolate reductase (NADPH): MET13 (92207516), LODBEIA_P35070 (92208703).
Folinic acid <=> 5,10-Methenyltetrahydrofolate. ATP + Folinic acid + H+ <=> ADP + Orthophosphate + 5,10-Methenyltetrahydrofolate (R02301, EC 6.3.3.2). Catalysed by 5-formyltetrahydrofolate cyclo-ligase: LODBEIA_P27530 (92207949).
Tetrahydrofolate <=> 10-Formyltetrahydrofolate. L-Methionyl-tRNA + 10-Formyltetrahydrofolate <=> Tetrahydrofolate + N-Formylmethionyl-tRNA (R03940, EC 2.1.2.9). Catalysed by methionyl-tRNA formyltransferase: FMT1 (92210352).
Tetrahydrofolate <=> 5,10-Methenyltetrahydrofolate. 5'-Phosphoribosylglycinamide + 5,10-Methenyltetrahydrofolate + H2O <=> 5'-Phosphoribosyl-N-formylglycinamide + Tetrahydrofolate (R04326, EC 2.1.2.2). Catalysed by phosphoribosylglycinamide formyltransferase: ADE8.
Folate <=> Tetrahydrofolate. Tetrahydrofolate + 2 NADP+ <=> Folate + 2 NADPH + 2 H+ (R00940, EC 1.5.1.3). Catalysed by dihydrofolate reductase: DFR1.
Dihydrofolate <=> Folate. Dihydrofolate + NADP+ <=> Folate + NADPH + H+ (R02236, EC 1.5.1.3). Catalysed by dihydrofolate reductase: DFR1.
Thiosulfate <=> Sulfite. Thiosulfate + Cyanide ion <=> Sulfite + Thiocyanate (R01931, EC 2.8.1.1). Catalysed by thiosulfate/3-mercaptopyruvate sulfurtransferase: LODBEIA_P34200.
Sulfate <=> Adenylyl sulfate. ADP + Sulfate <=> Orthophosphate + Adenylyl sulfate (R00530, EC 2.7.7.5). Catalysed by sulfate adenylyltransferase (ADP) / ATP adenylyltransferase: APA2 (92209280).
Adenylyl sulfate <=> P1,P4-Bis(5'-adenosyl)tetraphosphate. Adenylyl sulfate + ATP <=> Sulfate + P1,P4-Bis(5'-adenosyl)tetraphosphate (R01618, EC 2.7.7.53). Catalysed by sulfate adenylyltransferase (ADP) / ATP adenylyltransferase: APA2.
ADP <=> AMP. ADP + H2O <=> AMP + Orthophosphate (R00122, EC 3.6.1.5). Catalysed by Golgi apyrase: LODBEIA_P33240, LODBEIA_P50600.
AMP <=> Adenosine. ATP + Adenosine <=> ADP + AMP (R00185, EC 2.7.1.20). Catalysed by adenosine kinase: ADO1 (92209234).
Adenosine <=> Adenine. Adenosine + Orthophosphate <=> Adenine + alpha-D-Ribose 1-phosphate (R01561, EC 2.4.2.1). Catalysed by purine-nucleoside phosphorylase: PNP1.
AMP <=> Adenine. AMP + Diphosphate <=> Adenine + 5-Phospho-alpha-D-ribose 1-diphosphate (R00190, EC 2.4.2.7). Catalysed by adenine phosphoribosyltransferase: APT1 (92209659).
P1,P4-Bis(5'-adenosyl)tetraphosphate <=> ADP. ADP + ATP <=> Orthophosphate + P1,P4-Bis(5'-adenosyl)tetraphosphate (R00126, EC 2.7.7.53). Catalysed by sulfate adenylyltransferase (ADP) / ATP adenylyltransferase: APA2.
ATP <=> 3',5'-Cyclic AMP. ATP <=> 3',5'-Cyclic AMP + Diphosphate (R00089, EC 4.6.1.1). Catalysed by adenylate cyclase: CYR1.
3',5'-Cyclic AMP <=> AMP. 3',5'-Cyclic AMP + H2O <=> AMP (R00191, EC 3.1.4.17). Catalysed by 3',5'-cyclic-nucleotide phosphodiesterase: PDE2, PDE1.
dATP <=> dADP. dATP + Pyruvate <=> dADP + Phosphoenolpyruvate (R01138, EC 2.7.1.40). Catalysed by pyruvate kinase: CDC19.
dADP <=> dAMP. ATP + dAMP <=> ADP + dADP (R01547, EC 2.7.4.3). Catalysed by adenylate kinase: ADK1; adenylate kinase: HBR1.
dAMP <=> Deoxyadenosine. dAMP + H2O <=> Deoxyadenosine + Orthophosphate (R02088, EC 3.1.3.5, 3.1.3.89). Catalysed by 5'/3'-nucleotidase: PHO100; 5'-deoxynucleotidase: LODBEIA_P08680.
Deoxyadenosine <=> Adenine. Deoxyadenosine + Orthophosphate <=> Adenine + 2-Deoxy-D-ribose 1-phosphate (R02557, EC 2.4.2.1). Catalysed by purine-nucleoside phosphorylase: PNP1.
L-Methionine <=> L-Methionine S-oxide. L-Methionine + Thioredoxin disulfide + H2O <=> L-Methionine S-oxide + Thioredoxin (R02025, EC 1.8.4.14). Catalysed by L-methionine (R)-S-oxide reductase: LODBEIA_P41900 (92209386).
1-(5'-Phosphoribosyl)-5-amino-4-imidazolecarboxamide <=> 5-Amino-4-imidazolecarboxyamide. 1-(5'-Phosphoribosyl)-5-amino-4-imidazolecarboxamide + Diphosphate <=> 5-Amino-4-imidazolecarboxyamide + 5-Phospho-alpha-D-ribose 1-diphosphate (R04378, EC 2.4.2.7). Catalysed by adenine phosphoribosyltransferase: APT1.
Hypoxanthine <=> Adenine. Adenine + H2O <=> Hypoxanthine + Ammonia (R01244, EC 3.5.4.2). Catalysed by adenine deaminase: AAH1 (92208857).
Hypoxanthine <=> Deoxyinosine. Deoxyinosine + Orthophosphate <=> Hypoxanthine + 2-Deoxy-D-ribose 1-phosphate (R02748, EC 2.4.2.1). Catalysed by purine-nucleoside phosphorylase: PNP1.
IMP <=> Hypoxanthine. IMP + Diphosphate <=> Hypoxanthine + 5-Phospho-alpha-D-ribose 1-diphosphate (R01132, EC 2.4.2.8). Catalysed by hypoxanthine phosphoribosyltransferase: HPT1.
Dimethylallyl diphosphate <=> tRNA containing 6-isopentenyladenosine. Dimethylallyl diphosphate + tRNA adenine <=> Diphosphate + tRNA containing 6-isopentenyladenosine (R01122, EC 2.5.1.75). Catalysed by tRNA dimethylallyltransferase: LODBEIA_P04250 (92205621).
D-Fructose <=> D-Fructose 6-phosphate. ATP + D-Fructose <=> ADP + D-Fructose 6-phosphate (R00760, EC 2.7.1.1). Catalysed by hexokinase: HXK1, GLK1, HXK2.
D-Fructose 1-phosphate <=> Glycerone phosphate. D-Fructose 1-phosphate <=> Glycerone phosphate + D-Glyceraldehyde (R02568, EC 4.1.2.13). Catalysed by fructose-bisphosphate aldolase, class II: FBA1.
beta-D-Glucose <=> beta-D-Glucose 6-phosphate. ATP + beta-D-Glucose <=> ADP + beta-D-Glucose 6-phosphate (R01600, EC 2.7.1.1). Catalysed by hexokinase: HXK1, GLK1, HXK2.
alpha-D-Glucose <=> Dextrin. Dextrin + H2O <=> D-Glucose + Dextrin (R01791, EC 3.2.1.10, 3.2.1.3). Catalysed by glucoamylase: SGA1 (92207528); oligo-1,6-glucosidase: LODBEIA_P30470 (92208243).
CTP <=> CMP. CTP + H2O <=> CMP + Diphosphate (R00515, EC 3.6.1.-). Catalysed by nucleoside triphosphate pyrophosphatase: LODBEIA_P60500 (92211246).
CMP <=> Cytidine. CMP + H2O <=> Cytidine + Orthophosphate (R00511, EC 3.1.3.5). Catalysed by 5'/3'-nucleotidase: PHO100.
Uridine <=> Uracil. Uridine + H2O <=> Uracil + D-Ribose (R01080, EC 3.2.2.3). Catalysed by uridine nucleosidase: LODBEIA_P25640 (92207760).
Uracil <=> Cytosine. Cytosine + H2O <=> Uracil + Ammonia (R00974, EC 3.5.4.1). Catalysed by cytosine/creatinine deaminase: FCA1 (92209474).
Uracil <=> Pseudouridine 5'-phosphate. Uracil + D-Ribose 5-phosphate <=> Pseudouridine 5'-phosphate + H2O (R01055, EC 4.2.1.70). Catalysed by pseudouridylate synthase / pseudouridine kinase: LODBEIA_P32470 (92208443).
CMP <=> Cytidine. ATP + Cytidine <=> ADP + CMP (R00513, EC 2.7.1.48). Catalysed by uridine kinase: LODBEIA_P26920 (92207888), URK1 (92208721).
CMP <=> Cytidine. UTP + Cytidine <=> UDP + CMP (R00516). Catalysed by uridine kinase: LODBEIA_P26920, URK1.
CMP <=> Cytidine. GTP + Cytidine <=> GDP + CMP (R00517, EC 2.7.1.48). Catalysed by uridine kinase: LODBEIA_P26920, URK1.
CMP <=> Cytidine. dATP + Cytidine <=> dADP + CMP (R01548). Catalysed by uridine kinase: LODBEIA_P26920, URK1.
CMP <=> Cytidine. dGTP + Cytidine <=> dGDP + CMP (R02091). Catalysed by uridine kinase: LODBEIA_P26920, URK1.
CMP <=> Cytidine. dCTP + Cytidine <=> dCDP + CMP (R02371). Catalysed by uridine kinase: LODBEIA_P26920, URK1.
CMP <=> Cytidine. dUTP + Cytidine <=> dUDP + CMP (R02372). Catalysed by uridine kinase: LODBEIA_P26920, URK1.
CTP <=> CDP. CTP + H2O <=> CDP + Orthophosphate (R00569, EC 3.6.1.5). Catalysed by Golgi apyrase: LODBEIA_P33240, LODBEIA_P50600.
CDP <=> CMP. ATP + CMP <=> ADP + CDP (R00512, EC 2.7.4.14). Catalysed by UMP-CMP kinase: URA6.
CDP <=> CMP. CDP + H2O <=> CMP + Orthophosphate (R00514, EC 3.6.1.5). Catalysed by Golgi apyrase: LODBEIA_P33240, LODBEIA_P50600.
UTP <=> UDP. UTP + H2O <=> UDP + Orthophosphate (R00159, EC 3.6.1.5). Catalysed by Golgi apyrase: LODBEIA_P33240, LODBEIA_P50600.
dUDP <=> dUMP. ATP + dUMP <=> ADP + dUDP (R02098, EC 2.7.4.9). Catalysed by dTMP kinase: LODBEIA_P07440.
dUMP <=> dCMP. dCMP + H2O <=> dUMP + Ammonia (R01663, EC 3.5.4.12). Catalysed by dCMP deaminase: LODBEIA_P12920 (92206488).
D-Proline <=> 1-Pyrroline-2-carboxylate. D-Proline + Oxygen <=> 1-Pyrroline-2-carboxylate + Hydrogen peroxide (R02894, EC 1.4.3.3). Catalysed by D-amino-acid oxidase: DAO1, DAO2.
Cadaverine <=> 5-Aminopentanal. Cadaverine + H2O + Oxygen <=> 5-Aminopentanal + Ammonia + Hydrogen peroxide (R06740, EC 1.4.3.21). Catalysed by primary-amine oxidase: AMO2 (92207707), AMO1 (92209821).
L-Serine <=> Dehydroalanine. L-Serine <=> Dehydroalanine + H2O (R00590, EC 4.3.1.17). Catalysed by L-serine/L-threonine ammonia-lyase: LODBEIA_P34820, CHA1.
L-Serine <=> L-Cysteine. L-Serine + Hydrogen sulfide <=> L-Cysteine + H2O (R00891, EC 4.2.1.22). Catalysed by cystathionine beta-synthase: CYS4.
L-Serine <=> 5,10-Methylenetetrahydromethanopterin. L-Serine + 5,6,7,8-Tetrahydromethanopterin <=> 5,10-Methylenetetrahydromethanopterin + Glycine + H2O (R09099, EC 2.1.2.1). Catalysed by glycine hydroxymethyltransferase: SHM2, LODBEIA_P60830.
UDP-N-acetyl-alpha-D-glucosamine <=> Chitin. UDP-N-acetyl-alpha-D-glucosamine + Chitin <=> UDP + Chitin (R02335, EC 2.4.1.16). Catalysed by chitin synthase: CHS3 (92205989), CHS2 (92207080), CHS8 (92207417), CHS1 (92211119).
Chitin <=> N-Acetyl-D-glucosamine. Chitin + H2O <=> N-Acetyl-D-glucosamine + Chitin (R01206, EC 3.2.1.14). Catalysed by chitinase: LODBEIA_P10850 (92206281), LODBEIA_P10860 (92206282), LODBEIA_P10880 (92206284), CHT3 (92207179), CHT4 (92209642), LODBEIA_P55370 (92210733), LODBEIA_P55380 (92210734).
Chitin <=> Chitosan. Chitin + n H2O <=> Chitosan + n Acetate (R02333, EC 3.5.1.41). Catalysed by chitin deacetylase: CDA2 (92206249).
Chitin <=> Chitobiose. Chitin + H2O <=> Chitobiose + Chitin (R02334, EC 3.2.1.14). Catalysed by chitinase: LODBEIA_P10850, LODBEIA_P10860, LODBEIA_P10880, CHT3, CHT4, LODBEIA_P55370, LODBEIA_P55380.
Chitobiose <=> N-Acetyl-D-glucosamine. Chitobiose + H2O <=> 2 N-Acetyl-D-glucosamine (R00022, EC 3.2.1.52). Catalysed by beta-N-acetylhexosaminidase: NGS1 (92206232); hexosaminidase: LODBEIA_P00050, LODBEIA_P11630, LODBEIA_P11720, LODBEIA_P21150, LODBEIA_P30820, LODBEIA_P33880, LODBEIA_P39230, LODBEIA_P47330, LODBEIA_P47420, LODBEIA_P57570.
Uroporphyrinogen I <=> Coproporphyrinogen I. Uroporphyrinogen I <=> Coproporphyrinogen I + 4 CO2 (R04972, EC 4.1.1.37). Catalysed by uroporphyrinogen decarboxylase: LODBEIA_P35110.
Heme <=> Cytochrome c. Cytochrome c <=> Apocytochrome c + Heme (R02480, EC 4.4.1.17). Catalysed by cytochrome c heme-lyase: LODBEIA_P00410 (92205237), LODBEIA_P11270 (92206323), LODBEIA_P12080 (92206404), LODBEIA_P20790 (92207275), LODBEIA_P31180 (92208314), LODBEIA_P38870 (92209083), LODBEIA_P46970 (92209893), LODBEIA_P47780 (92209974), CYT2 (92210065), LODBEIA_P57210 (92210917).
Heme <=> Heme O. Heme + H2O + trans,trans-Farnesyl diphosphate <=> Heme O + Diphosphate (R07411, EC 2.5.1.141). Catalysed by heme o synthase: LODBEIA_P54980 (92210694).
Heme O <=> Heme A. Heme O + H2O + 2 Acceptor <=> Heme A + 2 Reduced acceptor (R07412, EC 1.17.99.9). Catalysed by heme a synthase: COX15 (92209483).
Hydroxyproline <=> L-1-Pyrroline-3-hydroxy-5-carboxylate. Hydroxyproline + NAD+ <=> L-1-Pyrroline-3-hydroxy-5-carboxylate + NADH + H+ (R03291, EC 1.5.1.2). Catalysed by pyrroline-5-carboxylate reductase: PRO3.
Hydroxyproline <=> L-1-Pyrroline-3-hydroxy-5-carboxylate. Hydroxyproline + NADP+ <=> L-1-Pyrroline-3-hydroxy-5-carboxylate + NADPH + H+ (R03293, EC 1.5.1.2). Catalysed by pyrroline-5-carboxylate reductase: PRO3.
alpha-D-Ribose 1-phosphate <=> D-Ribose 5-phosphate (R01057, EC 5.4.2.2). Catalysed by phosphoglucomutase: PGM2, LODBEIA_P32510.
UMP <=> UTP. UTP + H2O <=> UMP + Diphosphate (R00662, EC 3.6.1.-). Catalysed by nucleoside triphosphate pyrophosphatase: LODBEIA_P60500.
UMP <=> Uridine. UMP + H2O <=> Uridine + Orthophosphate (R00963, EC 3.1.3.5). Catalysed by 5'/3'-nucleotidase: PHO100.
UMP <=> Uracil. UMP + Diphosphate <=> Uracil + 5-Phospho-alpha-D-ribose 1-diphosphate (R00966, EC 2.4.2.9). Catalysed by uracil phosphoribosyltransferase: FUR1 (92210805).
UMP <=> Uridine. UTP + Uridine <=> UDP + UMP (R00967). Catalysed by uridine kinase: LODBEIA_P26920, URK1.
UMP <=> Uridine. GTP + Uridine <=> GDP + UMP (R00968, EC 2.7.1.48). Catalysed by uridine kinase: LODBEIA_P26920, URK1.
UMP <=> Uridine. ITP + Uridine <=> IDP + UMP (R00970). Catalysed by uridine kinase: LODBEIA_P26920, URK1.
UMP <=> Uridine. dGTP + Uridine <=> dGDP + UMP (R01880). Catalysed by uridine kinase: LODBEIA_P26920, URK1.
UMP <=> Uridine. dTTP + Uridine <=> dTDP + UMP (R02097). Catalysed by uridine kinase: LODBEIA_P26920, URK1.
UMP <=> Uridine. dCTP + Uridine <=> dCDP + UMP (R02327). Catalysed by uridine kinase: LODBEIA_P26920, URK1.
UMP <=> Uridine. dUTP + Uridine <=> dUDP + UMP (R02332). Catalysed by uridine kinase: LODBEIA_P26920, URK1.
Riboflavin <=> FMN. FMN + H2O <=> Riboflavin + Orthophosphate (R00548, EC 3.1.3.2). Catalysed by acid phosphatase: LODBEIA_P09650, LODBEIA_P43130; low molecular weight phosphotyrosine protein phosphatase: LTP1.
Thiamin diphosphate <=> Thiamin triphosphate. Thiamin diphosphate + ADP <=> Thiamin triphosphate + AMP (R11319, EC 2.7.4.3). Catalysed by adenylate kinase: ADK1.
1-Phosphatidyl-D-myo-inositol <=> Inositol 1-phosphate. 1-Phosphatidyl-D-myo-inositol + H2O <=> Inositol 1-phosphate + 1,2-Diacyl-sn-glycerol (R03332, EC 3.1.4.11, 4.6.1.13). Catalysed by 1-phosphatidylinositol phosphodiesterase: PLC2 (92209829); phosphatidylinositol phospholipase C, delta: PLC1.
myo-Inositol + CDP-diacylglycerol <=> 1-Phosphatidyl-D-myo-inositol. CDP-diacylglycerol + myo-Inositol <=> CMP + 1-Phosphatidyl-D-myo-inositol (R01802, EC 2.7.8.11). Catalysed by CDP-diacylglycerol--inositol 3-phosphatidyltransferase: LODBEIA_P39860 (92209182).
1-Phosphatidyl-D-myo-inositol <=> 1-Phosphatidyl-1D-myo-inositol 3-phosphate. ATP + 1-Phosphatidyl-D-myo-inositol <=> ADP + 1-Phosphatidyl-1D-myo-inositol 3-phosphate (R03362, EC 2.7.1.137). Catalysed by phosphatidylinositol 3-kinase: VPS34 (92205691).
1-Phosphatidyl-D-myo-inositol <=> 1-Phosphatidyl-1D-myo-inositol 3-phosphate. 1-Phosphatidyl-1D-myo-inositol 3-phosphate + H2O <=> 1-Phosphatidyl-D-myo-inositol + Orthophosphate (R03363, EC 3.1.3.67). Catalysed by phosphatidylinositol-3,4,5-trisphosphate 3-phosphatase and dual-specificity protein phosphatase PTEN: TEP1 (92211223).
1-Phosphatidyl-D-myo-inositol <=> 1-Phosphatidyl-1D-myo-inositol 4-phosphate. 1-Phosphatidyl-1D-myo-inositol 4-phosphate + H2O <=> 1-Phosphatidyl-D-myo-inositol + Orthophosphate (R11680, EC 3.1.3.-). Catalysed by phosphatidylinositol 4-phosphatase: SAC1 (92205928).
1-Phosphatidyl-1D-myo-inositol 4-phosphate <=> 1-Phosphatidyl-D-myo-inositol 4,5-bisphosphate. 1-Phosphatidyl-D-myo-inositol 4,5-bisphosphate + H2O <=> 1-Phosphatidyl-1D-myo-inositol 4-phosphate + Orthophosphate (R04404, EC 3.1.3.36). Catalysed by synaptojanin: INP51 (92208817), LODBEIA_P60490 (92211245).
(GlcN)1 (Ino(acyl)-P)1 (Man)3 (EtN)1 (P)1 <=> (GlcN)1 (Ino(acyl)-P)1 (Man)4 (EtN)1 (P)1. Dolichyl phosphate D-mannose + G00149 <=> Dolichyl phosphate + G00140 (R07129, EC 2.4.1.-). Catalysed by GPI mannosyltransferase 4: SMP3 (92209826).
(GlcN)1 (Ino(acyl)-P)1 (Man)4 (EtN)1 (P)1 <=> (GlcN)1 (Ino(acyl)-P)1 (Man)4 (EtN)2 (P)2. Phosphatidylethanolamine + G00140 <=> 1,2-Diacyl-sn-glycerol + G00141 (R05923, EC 2.7.-.-). Catalysed by GPI ethanolamine phosphate transferase 2/3 subunit F: LODBEIA_P51210; GPI ethanolamine phosphate transferase 3 subunit O: GPI13.
(GlcN)1 (Ino(acyl)-P)1 (Man)4 (EtN)2 (P)2 <=> (GlcN)1 (Ino(acyl)-P)1 (Man)4 (EtN)3 (P)3. Phosphatidylethanolamine + G00141 <=> 1,2-Diacyl-sn-glycerol + G00151 (R05924, EC 2.7.-.-). Catalysed by GPI ethanolamine phosphate transferase 2/3 subunit F: LODBEIA_P51210; ethanolamine phosphate transferase 2 subunit G: GPI7.
Menaquinone <=> Menaquinol. Menaquinone + H+ + NADH <=> Menaquinol + NAD+ (R02964, EC 1.6.5.2). Catalysed by NAD(P)H dehydrogenase (quinone): PST3 (92206793), YCP4 (92206794), LODBEIA_P36560 (92208852).
2-Polyprenyl-6-methoxyphenol <=> 2-Polyprenyl-6-methoxy-1,4-benzoquinone. 2-Polyprenyl-6-methoxyphenol + Oxygen <=> 2-Polyprenyl-6-methoxy-1,4-benzoquinone + H2O (R08773, EC 1.14.13.-). Catalysed by 4-hydroxy-3-polyprenylbenzoate 5-hydroxylase / 2-methoxy-6-polyprenylphenol 4-hydroxylase: COQ6.
2-Polyprenyl-6-methoxy-1,4-benzoquinone <=> 2-Polyprenyl-3-methyl-6-methoxy-1,4-benzoquinone. 2-Polyprenyl-6-methoxy-1,4-benzoquinone + S-Adenosyl-L-methionine <=> 2-Polyprenyl-3-methyl-6-methoxy-1,4-benzoquinone + S-Adenosyl-L-homocysteine (R08774). Catalysed by 2-methoxy-6-polyprenyl-1,4-benzoquinol methylase: COQ5.
L-Homocysteine <=> L-Methionine. S-Methyl-L-methionine + L-Homocysteine <=> 2 L-Methionine (R11063, EC 2.1.1.10). Catalysed by homocysteine S-methyltransferase: SAM4 (92205653).
Sucrose <=> D-Glucose + D-Fructose. Sucrose + H2O <=> D-Fructose + D-Glucose (R00801, EC 3.2.1.10). Catalysed by oligo-1,6-glucosidase: LODBEIA_P30470.
alpha,alpha-Trehalose <=> D-Glucose. alpha,alpha-Trehalose + H2O <=> 2 D-Glucose (R00010, EC 3.2.1.28). Catalysed by alpha,alpha-trehalase: NTH1 (92205822); alpha,alpha-trehalase: ATC1 (92205503).
UDP-glucose <=> alpha,alpha'-Trehalose 6-phosphate. UDP-glucose + alpha-D-Glucose 6-phosphate <=> UDP + alpha,alpha'-Trehalose 6-phosphate (R02737, EC 2.4.1.15). Catalysed by trehalose 6-phosphate synthase: TPS1 (92206895); trehalose 6-phosphate synthase/phosphatase: TPS2 (92208058).
alpha,alpha'-Trehalose 6-phosphate <=> alpha,alpha-Trehalose. alpha,alpha'-Trehalose 6-phosphate + H2O <=> alpha,alpha-Trehalose + Orthophosphate (R02778, EC 3.1.3.12). Catalysed by trehalose 6-phosphate synthase/phosphatase: TPS2.
Cellobiose <=> D-Glucose. Cellobiose + H2O <=> 2 D-Glucose (R00306, EC 3.2.1.21). Catalysed by beta-glucosidase: BGL22.
Cellodextrin <=> Cellobiose. Cellodextrin + (n-2) H2O <=> (n-2) D-Glucose + Cellobiose (R02887, EC 3.2.1.21). Catalysed by beta-glucosidase: BGL22.
UDP-glucose <=> 1,3-beta-D-Glucan. UDP-glucose + 1,3-beta-D-Glucan <=> UDP + 1,3-beta-D-Glucan (R03118, EC 2.4.1.34). Catalysed by 1,3-beta-glucan synthase: GSL2 (92205761), GSC1 (92207987), GSL1 (92208144).
1,3-beta-D-Glucan <=> D-Glucose. 1,3-beta-D-Glucan + H2O <=> D-Glucose + 1,3-beta-D-Glucan (R00308, EC 3.2.1.58). Catalysed by glucan 1,3-beta-glucosidase: SPR1 (92207704), EXG2 (92208014), XOG1 (92208108), BGL2 (92210226).
beta-D-Glucoside <=> D-Glucose. beta-D-Glucoside + H2O <=> D-Glucose + ROH (R03527, EC 3.2.1.21). Catalysed by beta-glucosidase: BGL22.
D-Glucuronolactone <=> D-Glucarate. D-Glucuronolactone + NAD+ + 2 H2O <=> D-Glucarate + NADH + H+ (R02957, EC 1.2.1.3). Catalysed by aldehyde dehydrogenase (NAD+): LODBEIA_P16580, LODBEIA_P29670, LODBEIA_P44190, LODBEIA_P44200, LODBEIA_P60760.
O-Succinyl-L-homoserine <=> 2-Oxobutanoate. O-Succinyl-L-homoserine + H2O <=> 2-Oxobutanoate + Succinate + Ammonia (R00999, EC 2.5.1.48). Catalysed by cystathionine gamma-synthase: STR2.
O-Succinyl-L-homoserine <=> L-Homocysteine. O-Succinyl-L-homoserine + Hydrogen sulfide <=> L-Homocysteine + Succinate (R01288, EC 2.5.1.48). Catalysed by cystathionine gamma-synthase: STR2.
Indole-3-acetaldehyde <=> Indole-3-acetate. Indole-3-acetaldehyde + NAD+ + H2O <=> Indole-3-acetate + NADH + H+ (R02678, EC 1.2.1.3). Catalysed by aldehyde dehydrogenase (NAD+): LODBEIA_P16580, LODBEIA_P29670, LODBEIA_P44190, LODBEIA_P44200, LODBEIA_P60760.
(Indol-3-yl)acetamide <=> Indole-3-acetate. (Indol-3-yl)acetamide + H2O <=> Indole-3-acetate + Ammonia (R03096, EC 3.5.1.4). Catalysed by amidase: LODBEIA_P52040, LODBEIA_P60720, LODBEIA_P60730, LODBEIA_P60740.
L-Formylkynurenine <=> Formylanthranilate. L-Formylkynurenine + H2O <=> Formylanthranilate + L-Alanine (R03936, EC 3.7.1.3). Catalysed by kynureninase: LODBEIA_P04660.
Formylanthranilate <=> Anthranilate. Formylanthranilate + H2O <=> Formate + Anthranilate (R00988, EC 3.5.1.9). Catalysed by kynurenine formamidase: LODBEIA_P12960.
Anthranilate <=> L-Kynurenine. L-Kynurenine + H2O <=> Anthranilate + L-Alanine (R00987, EC 3.7.1.3). Catalysed by kynureninase: LODBEIA_P04660.
L-Kynurenine <=> 4-(2-Aminophenyl)-2,4-dioxobutanoate. L-Kynurenine + 2-Oxoglutarate <=> 4-(2-Aminophenyl)-2,4-dioxobutanoate + L-Glutamate (R01956, EC 2.6.1.7). Catalysed by kynurenine aminotransferase: LODBEIA_P03800 (92205576).
3-Hydroxyanthranilate <=> Cinnavalininate. 2 3-Hydroxyanthranilate + 4 Oxygen <=> Cinnavalininate + 2 Superoxide + 2 Hydrogen peroxide + 2 H+ (R02670, EC 1.11.1.6). Catalysed by catalase: CAT1.
Nicotinate D-ribonucleotide <=> Nicotinate. Nicotinate D-ribonucleotide + Diphosphate + ADP + Orthophosphate <=> Nicotinate + 5-Phospho-alpha-D-ribose 1-diphosphate + ATP + H2O + H+ (R01724, EC 6.3.4.21). Catalysed by nicotinate phosphoribosyltransferase: NPT1 (92211144).
Nicotinate <=> Nicotinamide. Nicotinamide + H2O <=> Nicotinate + Ammonia (R01268, EC 3.5.1.19). Catalysed by nicotinamidase: PNC1 (92211283).
Nicotinate D-ribonucleotide <=> Deamino-NAD+. Deamino-NAD+ + H2O <=> AMP + Nicotinate D-ribonucleotide (R03004, EC 3.6.1.22). Catalysed by NAD+ diphosphatase: LODBEIA_P41370 (92209333).
Nicotinate D-ribonucleotide <=> Nicotinate D-ribonucleoside. Nicotinate D-ribonucleotide + H2O <=> Nicotinate D-ribonucleoside + Orthophosphate (R03346, EC 3.1.3.5, 3.1.3.-). Catalysed by 5'/3'-nucleotidase: PHO100; IMP and pyridine-specific 5'-nucleotidase: ISN1; pyrimidine and pyridine-specific 5'-nucleotidase: LODBEIA_P54190 (92210615).
Nicotinate D-ribonucleoside <=> Nicotinate. Nicotinate D-ribonucleoside + Orthophosphate <=> Nicotinate + alpha-D-Ribose 1-phosphate + H+ (R02295, EC 2.4.2.1). Catalysed by purine-nucleoside phosphorylase: PNP1.
Nicotinate D-ribonucleoside <=> Nicotinate. Nicotinate D-ribonucleoside + H2O <=> Nicotinate + D-Ribose (R10046, EC 3.2.2.3). Catalysed by uridine nucleosidase: LODBEIA_P25640.
Nicotinate D-ribonucleotide <=> Nicotinate D-ribonucleoside. Nicotinate D-ribonucleotide + ADP <=> Nicotinate D-ribonucleoside + ATP (R03347, EC 2.7.1.173). Catalysed by nicotinamide/nicotinate riboside kinase: LODBEIA_P15750 (92206771).
NAD+ <=> NADP+. ATP + NAD+ <=> ADP + NADP+ (R00104, EC 2.7.1.23). Catalysed by NAD+ kinase: LODBEIA_P34390 (92208635).
NAD+ <=> Nicotinamide. NAD+ + Histone N6-acetyl-L-lysine + H2O <=> Nicotinamide + Histone-L-lysine + O-Acetyl-ADP-ribose + H+ (R10633, EC 2.3.1.286). Catalysed by NAD-dependent protein deacetylase SIR2: HST1 (92205823), HST2 (92206159), SIR2 (92209668), HST3 (92210874); NAD-dependent protein deacetylase sirtuin 5: LODBEIA_P28030 (92207999).
NAD+ <=> Nicotinamide. NAD+ + Protein N6-acetyl-L-lysine + H2O <=> Nicotinamide + Protein lysine + O-Acetyl-ADP-ribose + H+ (R10634, EC 2.3.1.286). Catalysed by NAD-dependent protein deacetylase SIR2: HST1, HST2, SIR2, HST3; NAD-dependent protein deacetylase sirtuin 5: LODBEIA_P28030.
dGDP <=> dGTP. dGTP + Pyruvate <=> dGDP + Phosphoenolpyruvate (R01858, EC 2.7.1.40). Catalysed by pyruvate kinase: CDC19.
dGDP <=> dGMP. ATP + dGMP <=> ADP + dGDP (R02090, EC 2.7.4.8). Catalysed by guanylate kinase: GUK1.
dCDP <=> dCMP. ATP + dCMP <=> ADP + dCDP (R01665, EC 2.7.4.14). Catalysed by UMP-CMP kinase: URA6.
Formate <=> CO2. Formate + NAD+ <=> H+ + CO2 + NADH (R00519, EC 1.17.1.9). Catalysed by formate dehydrogenase: FDH1 (92206645), LODBEIA_P50710 (92210267).
4-Guanidinobutanamide <=> 4-Guanidinobutanoate. 4-Guanidinobutanamide + H2O <=> 4-Guanidinobutanoate + Ammonia (R03180, EC 3.5.1.4). Catalysed by amidase: LODBEIA_P52040, LODBEIA_P60720, LODBEIA_P60730, LODBEIA_P60740.
D-Arginine <=> 5-Guanidino-2-oxopentanoate. D-Arginine + H2O + Oxygen <=> 5-Guanidino-2-oxopentanoate + Ammonia + Hydrogen peroxide (R02923, EC 1.4.3.3). Catalysed by D-amino-acid oxidase: DAO1, DAO2.
Pyridoxal phosphate <=> Pyridoxamine phosphate. Pyridoxamine phosphate + H2O + Oxygen <=> Pyridoxal phosphate + Ammonia + Hydrogen peroxide (R00277, EC 1.4.3.5). Catalysed by pyridoxamine 5'-phosphate oxidase: PDX3, LODBEIA_P61240.
Pyridoxamine phosphate <=> Pyridoxamine. ATP + Pyridoxamine <=> ADP + Pyridoxamine phosphate (R02493, EC 2.7.1.35). Catalysed by pyridoxine kinase: BUD16, LODBEIA_P42280.
D-Gluconic acid <=> 6-Phospho-D-gluconate. ATP + D-Gluconic acid <=> ADP + 6-Phospho-D-gluconate (R01737, EC 2.7.1.12). Catalysed by gluconokinase: LODBEIA_P43690 (92209565).
2-Dehydro-3-deoxy-D-gluconate <=> (4S)-4,6-Dihydroxy-2,5-dioxohexanoate. 2-Dehydro-3-deoxy-D-gluconate + NAD+ <=> (4S)-4,6-Dihydroxy-2,5-dioxohexanoate + NADH + H+ (R01542, EC 1.1.1.127). Catalysed by 2-dehydro-3-deoxy-D-gluconate 5-dehydrogenase: LODBEIA_P53000 (92210496).

Name of this pathway: Metabolic pathways - Lodderomyces beijingensis
KEGG pathway lbg01100
